Nucleotide Salvage Pathway in an organism or community that the file does not name
Subsystem of S_salivarius (behzadk/ParaGEM), a genome-scale metabolic model of an organism or community that the file does not name. It holds 76 reactions and 37 genes.
The model file names no subsystems; reactions are grouped by the subsystem or pathway that their identifiers have in BiGG, VMH, KEGG or MetaCyc, so a group may be only a fragment of its pathway.

1. Adenylate kinase (ADK1), EC 2.7.4.3
   AMP + ATP <-> 2 ADP  (cytosol)
   Genes: DSM20560_01132

2. ATP amine hydrolysis (spontaneous) (ATPHs), EC 3.5.4.18
   ATP + H+ + H2O -> ITP + Ammonium  (cytosol)
   Genes: none (spontaneous)

3. Nucleoside-triphosphatase (ITP) (NTP10), EC 3.6.1.5
   H2O + ITP -> H+ + IDP + Phosphate  (cytosol)
   Genes: DSM20560_00375

4. Nucleoside triphosphate pyrophosphorylase (itp) (NTPP9), EC 3.6.1.8
   H2O + ITP -> H+ + IMP + Diphosphate  (cytosol)
   Genes: DSM20560_01690

5. 5'-nucleotidase (IMP) (NTD11), EC 3.1.3.5
   H2O + IMP -> Inosine + Phosphate  (cytosol)
   Genes: DSM20560_00478

6. Purine-nucleoside phosphorylase (Inosine) (PUNP5), EC 2.4.2.15
   Inosine + Phosphate <-> Hypoxanthine + Alpha-D-Ribose 1-phosphate  (cytosol)
   Genes: DSM20560_01501 or DSM20560_01505

7. Hypoxanthine phosphoribosyltransferase (Hypoxanthine) (HXPRT), EC 2.4.2.8
   Hypoxanthine + 5-Phospho-alpha-D-ribose 1-diphosphate -> IMP + Diphosphate  (cytosol)
   Genes: DSM20560_01012

8. Purine-nucleoside phosphorylase (Deoxyinosine) (PUNP6), EC 2.4.2.4
   Deoxyinosine + Phosphate <-> 2-Deoxy-D-ribose 1-phosphate + Hypoxanthine  (cytosol)
   Genes: DSM20560_01501 or DSM20560_01505

9. Deoxyuridine phosphorylase (DURIPP), EC 2.4.2.4
   Deoxyuridine + Phosphate <-> 2-Deoxy-D-ribose 1-phosphate + Uracil  (cytosol)
   Genes: DSM20560_00973 or DSM20560_01501 or DSM20560_01505

10. Purine-nucleoside phosphorylase (Deoxyadenosine) (PUNP2), EC 2.4.2.1
   Deoxyadenosine + Phosphate <-> 2-Deoxy-D-ribose 1-phosphate + Adenine  (cytosol)
   Genes: DSM20560_01501 or DSM20560_01505

11. Purine-nucleoside phosphorylase (Deoxyguanosine) (PUNP4), EC 2.4.2.4
   Deoxyguanosine + Phosphate <-> 2-Deoxy-D-ribose 1-phosphate + Guanine  (cytosol)
   Genes: DSM20560_01501 or DSM20560_01505

12. Thymidine phosphorylase (TMDPP), EC 2.4.2.4
   Phosphate + Thymidine <-> 2-Deoxy-D-ribose 1-phosphate + Thymine  (cytosol)
   Genes: DSM20560_00973

13. Guanine phosphoribosyltransferase (GUAPRT), EC 2.4.2.8
   Guanine + 5-Phospho-alpha-D-ribose 1-diphosphate -> GMP + Diphosphate  (cytosol)
   Genes: DSM20560_00380 or DSM20560_01012 or DSM20560_01943

14. Guanylate kinase (GMP:ATP) (GK1), EC 2.7.4.8
   ATP + GMP <-> ADP + GDP  (cytosol)
   Genes: DSM20560_00738

15. 5'-nucleotidase (GMP) (NTD9), EC 3.1.3.5
   GMP + H2O -> Guanosine + Phosphate  (cytosol)
   Genes: DSM20560_00478 or DSM20560_01588

16. Purine-nucleoside phosphorylase (Guanosine) (PUNP3), EC 2.4.2.15
   Guanosine + Phosphate <-> Guanine + Alpha-D-Ribose 1-phosphate  (cytosol)
   Genes: DSM20560_01501 or DSM20560_01505

17. Purine-nucleoside phosphorylase (Adenosine) (PUNP1), EC 2.4.2.1
   Adenosine + Phosphate <-> Adenine + Alpha-D-Ribose 1-phosphate  (cytosol)
   Genes: DSM20560_01501 or DSM20560_01505

18. Adenine phosphoribosyltransferase (ADPT), EC 2.4.2.8
   Adenine + 5-Phospho-alpha-D-ribose 1-diphosphate -> AMP + Diphosphate  (cytosol)
   Genes: DSM20560_00380 or DSM20560_01943

19. Purine-nucleoside phosphorylase (Xanthosine) (PUNP7), EC 2.4.2.1
   Phosphate + Xanthosine <-> Alpha-D-Ribose 1-phosphate + Xanthine  (cytosol)
   Genes: DSM20560_01501 or DSM20560_01505

20. Pyrimidine-nucleoside phosphorylase (uracil) (PYNP2r), EC 2.4.2.3
   Phosphate + Uridine <-> Alpha-D-Ribose 1-phosphate + Uracil  (cytosol)
   Genes: DSM20560_00973

21. Uracil phosphoribosyltransferase (UPPRT), EC 2.4.2.9
   5-Phospho-alpha-D-ribose 1-diphosphate + Uracil -> Diphosphate + UMP  (cytosol)
   Genes: DSM20560_00296 or DSM20560_01760

22. 5'-nucleotidase (UMP) (NTD2), EC 3.1.3.5
   H2O + UMP -> Phosphate + Uridine  (cytosol)
   Genes: DSM20560_00478 or DSM20560_00907 or DSM20560_01588 or DSM20560_02062

23. Uridine kinase  ATPUridine (URIK1), EC 2.7.1.48
   ATP + Uridine -> ADP + H+ + UMP  (cytosol)
   Genes: DSM20560_01998

24. UMP kinase (UMPK), EC 2.7.4.4
   ATP + UMP <-> ADP + UDP  (cytosol)
   Genes: DSM20560_01254 or DSM20560_01520

25. Uridine kinase (GTP:Uridine) (URIK2), EC 2.7.1.48
   GTP + Uridine -> GDP + H+ + UMP  (cytosol)
   Genes: DSM20560_01998

26. Xanthine phosphoribosyltransferase (XPPT), EC 2.4.2.8
   5-Phospho-alpha-D-ribose 1-diphosphate + Xanthine -> Diphosphate + Xanthosine 5'-phosphate  (cytosol)
   Genes: DSM20560_00866

27. 5'-nucleotidase (XMP) (NTD10), EC 3.1.3.5
   H2O + Xanthosine 5'-phosphate -> Phosphate + Xanthosine  (cytosol)
   Genes: DSM20560_00478 or DSM20560_01588

28. Cytosine deaminase (CSND), EC 3.5.4.1
   Cytosine + H+ + H2O -> Ammonium + Uracil  (cytosol)
   Genes: DSM20560_01187

29. Cytidylate kinase (CMP) (CYTK1), EC 2.7.4.25
   ATP + CMP <-> ADP + CDP  (cytosol)
   Genes: DSM20560_01520

30. Nucleoside-diphosphate kinase (ATP:CDP) (NDPK3), EC 2.7.4.6
   ATP + CDP <-> ADP + CTP  (cytosol)
   Genes: DSM20560_01370

31. Nucleoside-triphosphatase (CTP) (NTP5), EC 3.6.1.5
   CTP + H2O -> CDP + H+ + Phosphate  (cytosol)
   Genes: DSM20560_00375

32. Ribonucleoside-diphosphate reductase (CDP) (RNDR3), EC 1.17.4.1
   CDP + Reduced thioredoxin -> DCDP + H2O + Oxidized thioredoxin  (cytosol)
   Genes: DSM20560_00369 or (DSM20560_02010 and DSM20560_02011)

33. Cytidylate kinase (dCMP) (CYTK2), EC 2.7.4.25
   ATP + DCMP <-> ADP + DCDP  (cytosol)
   Genes: DSM20560_01520

34. Nucleoside-diphosphate kinase (ATP:dCDP) (NDPK7), EC 2.7.4.6
   ATP + DCDP <-> ADP + DCTP  (cytosol)
   Genes: DSM20560_01370

35. Nucleoside triphosphate pyrophosphorylase (dctp) (NTPP3), EC 3.6.1.65
   DCTP + H2O -> DCMP + H+ + Diphosphate  (cytosol)
   Genes: DSM20560_00221

36. 5'-nucleotidase (dCMP) (NTD3), EC 3.1.3.89
   DCMP + H2O -> Deoxycytidine + Phosphate  (cytosol)
   Genes: DSM20560_01588

37. Deoxycytidine deaminase (DCYTD), EC 3.5.4.5
   Deoxycytidine + H+ + H2O -> Deoxyuridine + Ammonium  (cytosol)
   Genes: DSM20560_00975

38. Deoxyuridine kinase (ATP:Deoxyuridine) (DURIK1), EC 2.7.1.21
   ATP + Deoxyuridine -> ADP + DUMP + H+  (cytosol)
   Genes: DSM20560_00945

39. 5'-nucleotidase (dUMP) (NTD1), EC 3.1.3.89
   DUMP + H2O -> Deoxyuridine + Phosphate  (cytosol)
   Genes: DSM20560_00907 or DSM20560_01588 or DSM20560_02062

40. Thymidylate synthase (TMDS), EC 2.1.1.45
   DUMP + 5,10-Methylenetetrahydrofolate -> 7,8-Dihydrofolate + DTMP  (cytosol)
   Genes: DSM20560_00246

41. DTMP kinase (DTMPK), EC 2.7.4.9
   ATP + DTMP <-> ADP + DTDP  (cytosol)
   Genes: DSM20560_00329

42. Nucleoside-diphosphate kinase (ATP:dTDP) (NDPK4), EC 2.7.4.6
   ATP + DTDP <-> ADP + DTTP  (cytosol)
   Genes: DSM20560_01370

43. 5'-nucleotidase (dTMP) (NTD5), EC 3.1.3.89
   DTMP + H2O -> Phosphate + Thymidine  (cytosol)
   Genes: DSM20560_00907 or DSM20560_01588 or DSM20560_02062

44. Thymidine kinase (ATP:thymidine) (TMDK1), EC 2.7.1.21
   ATP + Thymidine -> ADP + DTMP + H+  (cytosol)
   Genes: DSM20560_00945

45. Uridylate kinase (dUMP) (URIDK2r), EC 2.7.4.9
   ATP + DUMP <-> ADP + DUDP  (cytosol)
   Genes: DSM20560_00329 or DSM20560_01254 or DSM20560_01520

46. Nucleoside-diphosphate kinase (ATP:dUDP) (NDPK6), EC 2.7.4.6
   ATP + DUDP <-> ADP + DUTP  (cytosol)
   Genes: DSM20560_01370

47. DUTP diphosphatase (DUTPDP), EC 3.6.1.23
   DUTP + H2O -> DUMP + H+ + Diphosphate  (cytosol)
   Genes: DSM20560_01204

48. Nucleoside triphosphate pyrophosphorylase (ctp) (NTPP4), EC 3.6.1.8
   CTP + H2O -> CMP + H+ + Diphosphate  (cytosol)
   Genes: DSM20560_00221

49. Ribonucleoside triphosphate reductase  CTP (RNTR3), EC 1.17.4.2
   CTP + Reduced thioredoxin -> DCTP + H2O + Oxidized thioredoxin  (cytosol)
   Genes: DSM20560_00926 or DSM20560_01088

50. Deoxyadenylate kinase (DADK), EC 2.7.4.3
   ATP + DAMP <-> ADP + DADP  (cytosol)
   Genes: DSM20560_01132 or DSM20560_01269

51. Nucleoside-diphosphate kinase (ATP:dADP) (NDPK8), EC 2.7.4.6
   ATP + DADP <-> ADP + DATP  (cytosol)
   Genes: DSM20560_01370

52. GTP amine hydrolysis (spontaneous) (GTPHs)
   GTP + H+ + H2O -> Ammonium + XTP  (cytosol)
   Genes: none (spontaneous)

53. Nucleoside triphosphate pyrophosphorylase (xtp) (NTPP11), EC 3.6.1.66
   H2O + XTP -> H+ + Diphosphate + Xanthosine 5'-phosphate  (cytosol)
   Genes: DSM20560_01690

54. Nucleoside-diphosphate kinase (ATP:GDP) (NDPK1), EC 2.7.4.6
   ATP + GDP <-> ADP + GTP  (cytosol)
   Genes: DSM20560_01370

55. Nucleoside-diphosphate kinase (ATP:UDP) (NDPK2), EC 2.7.4.6
   ATP + UDP <-> ADP + UTP  (cytosol)
   Genes: DSM20560_01370

56. Ribonucleoside triphosphate reductase  UTP (RNTR4), EC 1.17.4.2
   Reduced thioredoxin + UTP -> DUTP + H2O + Oxidized thioredoxin  (cytosol)
   Genes: DSM20560_00926 or DSM20560_01088

57. Nicotinate-nucleotide adenylyltransferase (NNATr), EC 2.7.7.18
   ATP + H+ + Nicotinate D-ribonucleotide <-> Deamino-NAD+ + Diphosphate  (cytosol)
   Genes: DSM20560_00559 or DSM20560_00692

58. 5'-nucleotidase (CMP) (NTD4), EC 3.1.3.91
   CMP + H2O -> Cytidine + Phosphate  (cytosol)
   Genes: DSM20560_00478 or DSM20560_01588

59. Cytidine deaminase (CYTD), EC 3.5.4.5
   Cytidine + H+ + H2O -> Ammonium + Uridine  (cytosol)
   Genes: DSM20560_00975

60. ATP:cytidine 5'-phosphotransferase (CYTDK1), EC 2.7.1.48
   ATP + Cytidine -> ADP + CMP + H+  (cytosol)
   Genes: DSM20560_01998

61. Cytidine kinase (GTP) (CYTDK2), EC 2.7.1.48
   Cytidine + GTP -> CMP + GDP + H+  (cytosol)
   Genes: DSM20560_01998

62. 5'-nucleotidase (dAMP) (NTD6), EC 3.1.3.89
   DAMP + H2O -> Deoxyadenosine + Phosphate  (cytosol)
   Genes: DSM20560_01588

63. Deoxyadenosine deaminase (DADA), EC 3.5.4.4
   Deoxyadenosine + H+ + H2O -> Deoxyinosine + Ammonium  (cytosol)
   Genes: DSM20560_00944

64. 5'-nucleotidase (AMP) (NTD7), EC 3.1.3.5
   AMP + H2O -> Adenosine + Phosphate  (cytosol)
   Genes: DSM20560_00478 or DSM20560_01588

65. Adenosine deaminase (ADA), EC 3.5.4.4
   Adenosine + H+ + H2O -> Inosine + Ammonium  (cytosol)
   Genes: DSM20560_00944

66. Nucleoside-triphosphatase (GTP) (NTP3), EC 3.6.5.6
   GTP + H2O -> GDP + H+ + Phosphate  (cytosol)
   Genes: DSM20560_00375

67. Nucleoside triphosphate pyrophosphorylase (gtp) (NTPP2), EC 3.6.1.8
   GTP + H2O -> GMP + H+ + Diphosphate  (cytosol)
   Genes: DSM20560_00692

68. Ribonucleoside-diphosphate reductase (ADP) (RNDR1), EC 1.17.4.1
   ADP + Reduced thioredoxin -> DADP + H2O + Oxidized thioredoxin  (cytosol)
   Genes: DSM20560_00369

69. Ribonucleoside-diphosphate reductase (GDP) (RNDR2), EC 1.17.4.1
   GDP + Reduced thioredoxin -> DGDP + H2O + Oxidized thioredoxin  (cytosol)
   Genes: DSM20560_00369 or (DSM20560_02010 and DSM20560_02011)

70. Deoxyguanylate kinase (dGMP:ATP) (DGK1), EC 2.7.4.8
   ATP + DGMP <-> ADP + DGDP  (cytosol)
   Genes: DSM20560_00738

71. Nucleoside-diphosphate kinase (ATP:dGDP) (NDPK5), EC 2.7.4.6
   ATP + DGDP <-> ADP + DGTP  (cytosol)
   Genes: DSM20560_01370

72. Nucleoside triphosphate pyrophosphorylase (dgtp) (NTPP1), EC 3.6.1.19
   DGTP + H2O -> DGMP + H+ + Diphosphate  (cytosol)
   Genes: DSM20560_00692

73. 5'-nucleotidase (dGMP) (NTD8), EC 3.1.3.89
   DGMP + H2O -> Deoxyguanosine + Phosphate  (cytosol)
   Genes: DSM20560_01588

74. Ribonucleoside-diphosphate reductase (UDP) (RNDR4), EC 1.17.4.1
   Reduced thioredoxin + UDP -> DUDP + H2O + Oxidized thioredoxin  (cytosol)
   Genes: DSM20560_00369

75. Ribonucleoside triphosphate reductase  ATP (RNTR1), EC 1.17.4.2
   ATP + Reduced thioredoxin -> DATP + H2O + Oxidized thioredoxin  (cytosol)
   Genes: DSM20560_00926 or DSM20560_01088

76. Ribonucleoside triphosphate reductase  GTP (RNTR2), EC 1.17.4.2
   GTP + Reduced thioredoxin -> DGTP + H2O + Oxidized thioredoxin  (cytosol)
   Genes: DSM20560_00926 or DSM20560_01088